AGORA2 Escherichia coli MP021561 2: Butanoate metabolism
Organism: Escherichia coli MP021561 2
11 reactions and 10 genes.

1. (S)-3-Hydroxybutanoyl-coa[c] 3-epimerase, EC 5.1.2.3
   (S)-3-hydroxybutanoyl-CoA(4-) <=> (R)-3-hydroxybutanoyl-CoA(4-)  (cytosol)
   Genes: (ECMP0215612_RS15000 or ECMP0215612_RS23275) or (ECMP0215612_RS23275 or ECMP0215612_RS15000)

2. (R)-3-Hydroxybutanoate:NAD+ oxidoreductase, EC 1.1.1.30
   (R)-3-hydroxybutyrate + NAD+ <=> Acetoacetate + H+ + NADH  (cytosol)
   Genes: ECMP0215612_RS17400

3. Acetyl-CoA:acetoacetyl-CoA transferase, reversible, EC 2.8.3.8
   Acetoacetyl-CoA + Acetate <=> Acetoacetate + Acetyl-CoA  (cytosol)
   Genes: ECMP0215612_RS14420 and ECMP0215612_RS14415

4. (E)-Glutaconate CoA-transferase (2-hydroxyglutarate), EC 2.8.3.12
   2-hydroxyglutarate + Acetyl-CoA + H+ <=> 2-hydroxyglutaryl-CoA + Acetate  (cytosol)
   Genes: WP_024198043.1

5. Acetyl-CoA:butyrate-CoA transferase, reversible, EC 2.8.3.8
   Acetate + Butanoyl-CoA <=> Acetyl-CoA + Butyrate  (cytosol)
   Genes: ECMP0215612_RS14415 and ECMP0215612_RS14420

6. (E)-Glutaconate CoA-transferase
   Acetyl-CoA + Glutaconic acid + H+ <=> Acetate + Glutaconoyl-CoA  (cytosol)
   Genes: WP_024198043.1

7. glutaryl-CoA dehydrogenase, EC 1.3.8.6
   FAD + glutaryl-CoA(5-) + H+ => crotonoyl-CoA(4-) + CO2 + FADH2  (cytosol)

8. acyl-CoA dehydrogenase (butanoyl-CoA), EC 1.3.8.1
   crotonoyl-CoA(4-) + H+ + NADH <=> Butanoyl-CoA + NAD+  (cytosol)
   Genes: ECMP0215612_RS03215

9. malate decarboxylating oxidoreductase (decarboxylating), EC 1.1.1.83
   D-Malate + NAD+ => CO2 + NADH + Pyruvate  (cytosol)
   Genes: ECMP0215612_RS11715 and ECMP0215612_RS11715

10. succinate-semialdehyde dehydrogenase (NAD), reversible, EC 1.2.1.16, 1.2.1.24
   H2O + NAD+ + Succinic semialdehyde <=> 2 H+ + NADH + Succinate  (cytosol)
   Genes: ECMP0215612_RS10455

11. succinate-semialdehyde dehydrogenase (NADP), reversible, EC 1.2.1.16
   H2O + NADP+ + Succinic semialdehyde <=> 2 H+ + NADPH + Succinate  (cytosol)
   Genes: ECMP0215612_RS17020

Genes: WP_024198043.1, ECMP0215612_RS15000, ECMP0215612_RS23275, ECMP0215612_RS14420, ECMP0215612_RS14415, ECMP0215612_RS03215, ECMP0215612_RS17400, ECMP0215612_RS11715, ECMP0215612_RS10455, ECMP0215612_RS17020